SRR9220588.asm1 (Gibbons-Lab/2021_microbiome_course_data): Alanine and Aspartate Metabolism
Organism: an organism or community that the file does not name
10 reactions and 20 genes.
The model file names no subsystems; reactions are grouped by the subsystem or pathway that their identifiers have in BiGG, VMH, KEGG or MetaCyc, so a group may be only a fragment of its pathway.

1. Alanine racemase (ALAR), EC 5.1.1.1
   L-Alanine <-> D-Alanine  (cytosol)
   Genes: k141_14_24 or k141_40_22 or k141_62_20

2. D-Amino acid dehydrogenase (DAAD), EC 1.4.99.1
   D-Alanine + FAD + H2O -> FADH2 + Ammonium + Pyruvate  (cytosol)
   Genes: k141_40_21

3. L-alanine transaminase (ALATA_L), EC 2.6.1.2
   2-Oxoglutarate + L-Alanine <-> L-Glutamate + Pyruvate  (cytosol)
   Genes: k141_150_4 or k141_165_27 or k141_77_35

4. Aspartate transaminase (ASPTA), EC 2.6.1.1
   2-Oxoglutarate + L-Aspartate <-> L-Glutamate + Oxaloacetate  (cytosol)
   Genes: k141_150_4 or k141_165_27 or k141_19_20 or k141_208_75 or k141_262_60 or k141_5_28 or k141_62_19 or k141_77_35

5. L-asparaginase (ASNNpp), EC 3.5.1.1, 3.5.1.38, 3.5.5.4
   L-Asparagine + H2O -> L-Aspartate + Ammonium  (periplasm)
   Genes: k141_14_33 or k141_52_75

6. L-asparaginase (ASNN), EC 3.5.1.1, 3.5.1.38, 3.5.5.4
   L-Asparagine + H2O -> L-Aspartate + Ammonium  (cytosol)
   Genes: k141_132_9 or k141_14_33 or k141_275_82 or k141_52_75

7. Asparagine synthase (glutamine-hydrolysing) (ASNS1), EC 6.3.5.4
   L-Aspartate + ATP + L-Glutamine + H2O -> AMP + L-Asparagine + L-Glutamate + H+ + Diphosphate  (cytosol)
   Genes: k141_132_9 or k141_240_28

8. Asparagine synthetase (ASNS2), EC 6.3.1.1, 6.3.5.4
   L-Aspartate + ATP + Ammonium -> AMP + L-Asparagine + H+ + Diphosphate  (cytosol)
   Genes: k141_14_33 or k141_23_3 or k141_240_28

9. L-aspartate oxidase (ASPO1), EC 1.4.3.16, 1.4.3.2
   L-Aspartate + H2O + O2 -> Hydrogen peroxide + Ammonium + Oxaloacetate  (cytosol)
   Genes: k141_270_55

10. L-aspartase (ASPT), EC 4.3.1.1
   L-Aspartate -> Fumarate + Ammonium  (cytosol)
   Genes: k141_47_62